Cardiolipin Biosynthesis CL(12:0/12:0/20:1(11Z)/26:1(11Z)) (SMP0005275, PW006073)

Organism: Saccharomyces cerevisiae
Category: Metabolic

Summary
The biosynthesis of cardiolipin (CL) begins in the endoplasmic reticulum. Glycerone phosphate interacts with an NADPH resulting in the release of NADP and glycerol 3-phosphate. Glycerol 3-phosphate reacts with glycerol-3-phosphate O-acyltransferase resulting in the release of 1-acyl-sn-glycerol 3-phosphate (lysophosphatidic acid or LysoPA). The resulting compound reacts with an acyl-CoA via lysophosphatidate acyltransferase, resulting in the release of a phosphatidic acid (PA or 1,2-diacyl-sn-glycerol 3-phosphate). Phosphatidic acid is transported to the mitochondrial outer membrane. Once in, it gets transported into the mitochondrial inner membrane. The phosphatidic acid reacts with cytidine triphosphate through a phosphatidate cytidyltransferase resulting in the release of a CDP-diacylglycerol (CDP-DG). The resulting compound reacts with a glycerol 3-phosphate through a CDP-diacylglycerol-glycerol-3-phosphate 3-phosphatidyltransferase resulting in the release of cytidine monophosphate and phosphatidylglycerophosphate (PGP). PGP reacts with phosphatidylglycerophosphatase GEP4 resulting in the release of phosphatidylglycerol (PG). PG reacts with a CDP-DG through a cardiolipin synthase resulting in the release of CL and cytidine monophosphate. Cardiolipin remodelling begins with the removal of an acyl chain to form 1-monolysocardiolipin (1-MLCL) via the lipase Cld1p. This is followed by the enzyme Taz1p transferring an acyl chain from a phospholipid (e.g. phosphatidylcholine) to reform cardiolipin.

Reactions
1. Hydrogen Ion + Glycerone phosphate + NADPH => NADP + Glycerol 3-phosphate
2. (2E)-Hexadecenoyl-CoA + Glycerol 3-phosphate => Coenzyme A + 1-palmitoylglycerol 3-phosphate; catalysed by Glycerol-3-phosphate O-acyltransferase (GPT2, SCT1)
3. Palmityl-CoA + 1-palmitoylglycerol 3-phosphate => Coenzyme A + PA(12:0/12:0); catalysed by oleoyl-CoA: lysophosphatidate acyltransferase (LOA1, ALE1, TGL4, SLC1, TGL5)
4. Transport: PA(12:0/12:0) [Endoplasmic Reticulum] => PA(12:0/12:0) [Mitochondrial Outer Membrane]; transporter: ERMES COMPLEX (MMM1, MDM12, MDM10, MDM34)
5. Transport: PA(12:0/12:0) [Mitochondrial Outer Membrane] => PA(12:0/12:0) [Inner Membrane]; transporter: Ups1/Mdm35p heterodimer (UPS1, MDM35)
6. Cytidine triphosphate + Hydrogen Ion + PA(12:0/12:0) => CDP-DG(12:0/12:0) + Pyrophosphate; catalysed by Phosphatidate cytidylyltransferase (CDS1, TAM41); EC 2.7.7.41
7. CDP-DG(12:0/12:0) + Glycerol 3-phosphate => Cytidine monophosphate + PGP(12:0/12:0) + Hydrogen Ion; catalysed by CDP-diacylglycerol--glycerol-3-phosphate 3-phosphatidyltransferase (PGS1); EC 2.7.8.5
8. Water + PGP(12:0/12:0) => PG(12:0/12:0) + Phosphate; catalysed by Phosphatidylglycerophosphatase GEP4, mitochondrial (GEP4); EC 3.1.3.27
9. PG(12:0/12:0) + CDP-DG(20:1(11Z)/26:1(11Z)) => Cytidine monophosphate + Hydrogen Ion + CL(12:0/12:0/20:1(11Z)/26:1(11Z)); catalysed by Cardiolipin synthase (CMP-forming) (CRD1); EC 2.7.8.41
10. CL(12:0/12:0/20:1(11Z)/26:1(11Z)) => CL(12:0/12:0/20:1(11Z)/26:1(11Z)) (the change is not specified)
11. CL(12:0/12:0/20:1(11Z)/26:1(11Z)) => 1-MLCL(0:0/16:0/16:0/16:0); catalysed by lipase Cldp1 (CENPK1137D_3078)
12. 1-MLCL(0:0/16:0/16:0/16:0) => 2-MLCL(12:0/12:0/20:1(11Z)/0:0)
13. 2-MLCL(12:0/12:0/20:1(11Z)/0:0) => 2-MLCL(12:0/12:0/20:1(11Z)/0:0) (the change is not specified)
14. 2-MLCL(12:0/12:0/20:1(11Z)/0:0) => CL(12:0/12:0/20:1(11Z)/26:1(11Z)); catalysed by transacylase Taz1p (CENPK1137D_1833)

Proteins
Glycerol-3-phosphate O-acyltransferase 2 (GPT2, P36148); Glycerol-3-phosphate O-acyltransferase 1 (SCT1, P32784); acyl-CoA:lyso-phospholipid acyltransferase (ALE1, Q08548); Probable 1-acyl-sn-glycerol-3-phosphate acyltransferase (SLC1, P33333); Lipase 4 (TGL4, P36165); Lysophosphatidic acid:oleoyl-CoA acyltransferase 1 (LOA1, Q06508); Lipase 5 (TGL5, Q12043); CDP-diacylglycerol--glycerol-3-phosphate 3-phosphatidyltransferase (PGS1, P25578); Phosphatidate cytidylyltransferase, mitochondrial (TAM41, P53230); Phosphatidylglycerophosphatase GEP4, mitochondrial (GEP4, P38812); Protein UPS1, mitochondrial (UPS1, Q05776); Mitochondrial distribution and morphology protein 34 (MDM34, P53083); Phosphatidate cytidylyltransferase (CDS1, P38221); Mitochondrial distribution and morphology protein 35 (MDM35, O60200); Maintenance of mitochondrial morphology protein 1 (MMM1, P41800); Mitochondrial distribution and morphology protein 10 (MDM10, P18409); Mitochondrial distribution and morphology protein 12 (MDM12, Q92328); Cardiolipin synthase (CMP-forming) (CRD1, Q07560); lipase Cldp1 (CENPK1137D_3078, N1P9W4); transacylase Taz1p (CENPK1137D_1833, N1NWI7)

Metabolites
(2E)-Hexadecenoyl-CoA; 1-MLCL(0:0/16:0/16:0/16:0); 1-palmitoylglycerol 3-phosphate; 2-MLCL(12:0/12:0/20:1(11Z)/0:0); CDP-DG(12:0/12:0); CDP-DG(20:1(11Z)/26:1(11Z)); CL(12:0/12:0/20:1(11Z)/26:1(11Z)); Coenzyme A; Cytidine monophosphate; Cytidine triphosphate; Glycerol 3-phosphate; Glycerone phosphate; Hydrogen Ion; NADP; NADPH; PA(12:0/12:0); PG(12:0/12:0); PGP(12:0/12:0); Palmityl-CoA; Phosphate; Pyrophosphate; Water